AGORA2 Cutibacterium acnes TypeIA2 P acn33: Glycolysis/gluconeogenesis
Organism: Cutibacterium acnes TypeIA2 P acn33
34 reactions and 54 genes.

reaction | equation | compartment | EC | gene rule | PMID
6PHBG: 6-phospho-beta-glucosidase | Water + Salicin 6-phosphate => 2-(Hydroxymethyl)phenol + D-Glucose 6-phosphate | cytosol | 3.2.1.86 | WP_002515923.1 or TIA2EST2_RS05640 or TIA2EST2_RS00290 or WP_002520523.1 | -
G6PI: alpha-D-Glucose 6-phosphate ketol-isomerase | D-Glucose 6-phosphate <=> beta-D-glucose 6-phosphate | cytosol | 5.3.1.9 | TIA2EST2_RS10460 or WP_014172582.1 | -
G6PI3: beta-D-Glucose 6-phosphate ketol-isomerase | beta-D-glucose 6-phosphate <=> D-Fructose 6-phosphate | cytosol | 5.3.1.9 | WP_014172582.1 or TIA2EST2_RS10460 | -
PFK: Phosphofructokinase | ATP + D-Fructose 6-phosphate => ADP + D-Fructose 1,6-bisphosphate + proton | cytosol | 2.7.1.11 | 1114966.3.2308_24.peg or 1114966.3.96_22.peg | -
FBA: Fructose-Bisphosphate Aldolase | D-Fructose 1,6-bisphosphate <=> Dihydroxyacetone phosphate + Glyceraldehyde 3-phosphate | cytosol | 4.1.2.13 | 1114966.3.2051_5.peg or 1114966.3.2063_4.peg | -
TPI: Triose-Phosphate Isomerase | Dihydroxyacetone phosphate <=> Glyceraldehyde 3-phosphate | cytosol | 5.3.1.1 | 1114966.3.845_45.peg | -
GAPD: Glyceraldehyde-3-Phosphate Dehydrogenase | Glyceraldehyde 3-phosphate + Nicotinamide adenine dinucleotide + hydrogenphosphate <=> 3-Phospho-D-glyceroyl phosphate + proton + Nicotinamide adenine dinucleotide - reduced | cytosol | 1.2.1.12, 1.2.1.59 | 1114966.3.843_11.peg | -
DPGM: Diphosphoglyceromutase | 3-Phospho-D-glyceroyl phosphate <=> 2,3-bisphosphonato-D-glycerate(5-) + proton | cytosol | 5.4.2.4 | WP_002516528.1 | -
PGK: Phosphoglycerate Kinase | 3-Phospho-D-glycerate + ATP <=> 3-Phospho-D-glyceroyl phosphate + ADP | cytosol | 2.7.2.3 | 1114966.3.844_30.peg | -
PFK(ppi): Pyrophosphate--fructose 6-phosphate 1-phosphotransferase, beta subunit (EC 2.7.1.90) | D-Fructose 6-phosphate + Diphosphate => D-Fructose 1,6-bisphosphate + proton + hydrogenphosphate | cytosol | 2.7.1.90 | 1114966.3.1117_26.peg | -
PGI: Glucose-6-Phosphate Isomerase | D-Glucose 6-phosphate <=> D-Fructose 6-phosphate | cytosol | 5.3.1.9 | 1114966.3.2162_27.peg | -
PGMT: Phosphoglucomutase | D-Glucose 1-phosphate <=> D-Glucose 6-phosphate | cytosol | 5.4.2.2, 5.4.2.5, 5.4.2.8 | TIA2EST2_RS05440 | -
6PHBG2: Salicin 6 phosphate glucohydrolase | Water + Salicin 6-phosphate => 2-(Hydroxymethyl)phenol + beta-D-glucose 6-phosphate | cytosol | 3.2.1.86 | (WP_002520523.1 or TIA2EST2_RS00290 or WP_002515923.1 or TIA2EST2_RS05640) or (WP_002515923.1 or TIA2EST2_RS05640 or WP_002520523.1 or TIA2EST2_RS00290) | -
AB6PGH: Arbutin 6-phosphate glucohydrolase | Arbutin 6-phosphate + Water => D-Glucose 6-phosphate + Hydroquinone | cytosol | 3.2.1.86 | TIA2EST2_RS00290 or WP_002520523.1 or TIA2EST2_RS05640 or WP_002515923.1 | -
AB6PGH2: Arbutin 6-phosphate glucohydrolase | Arbutin 6-phosphate + Water => beta-D-glucose 6-phosphate + Hydroquinone | cytosol | 3.2.1.86 | (WP_002515923.1 or TIA2EST2_RS05640 or WP_002520523.1 or TIA2EST2_RS00290) or (WP_002515923.1 or TIA2EST2_RS05640 or TIA2EST2_RS00290 or WP_002520523.1) | -
ALCD2x: alcohol dehydrogenase (ethanol) | Ethanol + Nicotinamide adenine dinucleotide <=> Acetaldehyde + proton + Nicotinamide adenine dinucleotide - reduced | cytosol | 1.1.1.1, 1.1.1.71 | (TIA2EST2_RS05280 or TIA2EST2_RS02665 or TIA2EST2_RS00125 or TIA2EST2_RS10035 or WP_002520084.1 or WP_002515577.1) or (TIA2EST2_RS02665 or TIA2EST2_RS00125 or TIA2EST2_RS05280 or WP_002520084.1 or WP_002515577.1 or TIA2EST2_RS10035) | -
ALDD2x: Aldehyde Dehydrogenase (Acetaldehyde, NAD) | Acetaldehyde + Water + Nicotinamide adenine dinucleotide => Acetate + 2 proton + Nicotinamide adenine dinucleotide - reduced | cytosol | 1.2.1.3, 1.2.1.5 | WP_002516030.1 | -
ACS: Acetyl Coenzyme A Synthetase | Acetate + ATP + Coenzyme A => Acetyl-CoA + AMP + Diphosphate | cytosol | 6.2.1.1 | TIA2EST2_RS04470 or TIA2EST2_RS04465 or TIA2EST2_RS12080 | -
BGLA1: 6-phospho-beta-glucosidase | 6-Phospho-beta-D-glucosyl-(1,4)-D-glucose + Water => D-Glucose 6-phosphate + D-glucose | cytosol | 3.2.1.86 | (WP_002520523.1 or TIA2EST2_RS00290 or WP_002515923.1 or TIA2EST2_RS05640) or (TIA2EST2_RS00290 or WP_002520523.1 or WP_002515923.1 or TIA2EST2_RS05640) | -
GALM1r: aldose 1-epimerase (glucose), reversible | beta D-glucose <=> D-glucose | cytosol | 5.1.3.3 | WP_002519486.1 or TIA2EST2_RS04975 or WP_002515534.1 | -
HEX1: Hexokinase (D-Glucose:ATP) | ATP + D-glucose => ADP + D-Glucose 6-phosphate + proton | cytosol | 2.7.1.1, 2.7.1.2 | WP_002515305.1 | -
ENO: Enolase | D-Glycerate 2-phosphate <=> Water + Phosphoenolpyruvate | cytosol | 4.2.1.11 | 1114966.3.559_3.peg | -
PYK: Pyruvate Kinase | ADP + proton + Phosphoenolpyruvate => ATP + Pyruvate | cytosol | 2.7.1.40 | 1114966.3.800_36.peg | -
PPDK: Pyruvate,phosphate dikinase. | ATP + hydrogenphosphate + Pyruvate => AMP + proton + Phosphoenolpyruvate + Diphosphate | cytosol | 2.7.9.1 | TIA2EST2_RS10100 or WP_002516208.1 | -
FRUK: fructose-1-phosphate kinase | ATP + D-Fructose 1-phosphate => ADP + D-Fructose 1,6-bisphosphate + proton | cytosol | 2.7.1.56 | (unknown gene and (WP_002550552.1 or TIA2EST2_RS00740)) or (TIA2EST2_RS11310 or WP_002524531.1 or TIA2EST2_RS10795 or WP_002515823.1) | -
GLGC: glucose-1-phosphate adenylyltransferase | ATP + D-Glucose 1-phosphate + proton => ADP alpha-D-glucoside(2-) + Diphosphate | cytosol | 2.7.7.27 | unknown gene and (WP_002515129.1 or TIA2EST2_RS03195) | -
HEXb: ATPD-glucose 6-phosphotransferase | ATP + beta D-glucose => ADP + beta-D-glucose 6-phosphate + proton | cytosol | 2.7.1.1 | WP_002515305.1 | -
LDH_L2: Bifurcating L-Lactate Dehydrogenase | L-lactate [cytosol] + Nicotinamide adenine dinucleotide [cytosol] => proton [extracellular space] + Nicotinamide adenine dinucleotide - reduced [cytosol] + Pyruvate [cytosol] | several | - | - | -
PDHc: pyruvate dehydrogenase (dihydrolipoamide dehydrogenase) | dihydrolipoamide + Nicotinamide adenine dinucleotide => proton + lipoamide + Nicotinamide adenine dinucleotide - reduced | cytosol | 1.8.1.4 | TIA2EST2_RS08475 or (TIA2EST2_RS09785 or TIA2EST2_RS06055) | -
PEHL: 3-Phospho-D-erythronate hydro-lyase | 3-Phospho-D-erythronate <=> Water + Phosphoenol-4-deoxy-3-tetrulosonate | cytosol | - | WP_002515608.1 or TIA2EST2_RS04425 | -
PFK_2: Phosphofructokinase | ATP + D-Tagatose 6-phosphate => ADP + proton + D-Tagatose 1,6-biphosphate | cytosol | 2.7.1.11 | ((WP_002550552.1 or TIA2EST2_RS00740) and unknown gene) or (WP_032500014.1 or TIA2EST2_RS00455 or WP_002519750.1) or WP_002516739.1 or (TIA2EST2_RS11310 or WP_002524531.1 or TIA2EST2_RS10795 or WP_002515823.1) | -
PGM: Phosphoglycerate Mutase | D-Glycerate 2-phosphate <=> 3-Phospho-D-glycerate | cytosol | 5.4.2.1, 5.4.2.11, 5.4.2.12 | 1114966.3.367_33.peg | -
GLY3PPH: D-Glycerate-3-phosphate phosphohydrolase | 3-Phospho-D-glycerate + Water => D-glycerate + hydrogenphosphate | cytosol | - | TIA2EST2_RS06950 | -
r0392: D-Glyceraldehyde:NAD+ Oxidoreductase Ec:1.2.1.3 | D-Glyceraldehyde + Water + Nicotinamide adenine dinucleotide <=> D-glycerate + 2 proton + Nicotinamide adenine dinucleotide - reduced | cytosol | 1.2.1.3 | WP_002516030.1 | -